AGORA2 Bacillus cereus HuB5 5: Glyoxylate and dicarboxylate metabolism
Organism: Bacillus cereus HuB5 5
13 reactions and 26 genes.

1. 2-Hydroxy-3-oxoadipate glyoxylate-lyase (carboxylating)
   2-Hydroxy-3-oxoadipate + Carbon dioxide ⇌ 2-Oxoglutarate + glyoxylate + proton  (cytosol)
   Genes: IGO_RS22985 or WP_001059233.1

2. glu-L[c]:ferredoxin oxidoreductase (transaminating), EC 1.4.7.1
   Oxidized ferredoxin + 2 L-glutamate ⇌ 2-Oxoglutarate + Reduced ferredoxin + L-glutamine  (cytosol)
   Genes: 1053212.3.3404_5.peg

3. Glyoxylate Oxidase
   glyoxylate + Water + Nicotinamide adenine dinucleotide → 2 proton + Nicotinamide adenine dinucleotide - reduced + oxalate(2-)  (cytosol)
   Genes: IGO_RS05680 or WP_000227310.1 or IGO_RS16305 or WP_000716472.1 or WP_000028364.1 or IGO_RS04095

4. Glyoxylate:NADP+ oxidoreductase (CoA-oxalylating)
   Coenzyme A + glyoxylate + Nicotinamide adenine dinucleotide phosphate ⇌ Nicotinamide adenine dinucleotide phosphate - reduced + oxalyl-CoA  (cytosol)
   Genes: WP_001081128.1 or WP_000840632.1

5. Glyoxylate synthase, reversible, EC 2.3.3.9
   Coenzyme A + proton + L-malate ⇌ Acetyl-CoA + glyoxylate + Water  (cytosol)
   Genes: 1053212.3.941_44.peg

6. Glycolate dehydrogenase (NAD), EC 1.1.1.26
   glyoxylate + proton + Nicotinamide adenine dinucleotide - reduced → glycolate + Nicotinamide adenine dinucleotide  (cytosol)
   Genes: ((IGO_RS23220 or IGO_RS06365) and (IGO_RS06365 or IGO_RS23220)) or (IGO_RS06365 or IGO_RS23220)

7. Glycolate oxidase, EC 1.1.3.15
   glycolate + O2 → glyoxylate + Hydrogen peroxide  (cytosol)
   Genes: WP_000209622.1 or (unknown gene and IGO_RS05735)

8. Glycolate Dehydrogenase (NADP), EC 1.1.1.79
   glyoxylate + proton + Nicotinamide adenine dinucleotide phosphate - reduced → glycolate + Nicotinamide adenine dinucleotide phosphate  (cytosol)
   Genes: (IGO_RS06365 or IGO_RS23220) and (IGO_RS23220 or IGO_RS06365)

9. (R)-3-Hydroxybutanoyl-CoA:NADP+ oxidoreductase
   (R)-3-hydroxybutanoyl-CoA(4-) + Nicotinamide adenine dinucleotide phosphate ⇌ Acetoacetyl-CoA + proton + Nicotinamide adenine dinucleotide phosphate - reduced  (cytosol)
   Genes: (WP_000250411.1 or IGO_RS05835) or (WP_000250411.1 or IGO_RS05835)

10. Formate Dehydrogenase, EC 1.2.1.2
   Formate + Nicotinamide adenine dinucleotide → Carbon dioxide + Nicotinamide adenine dinucleotide - reduced  (cytosol)
   Genes: (IGO_RS16400 or IGO_RS02385) or (IGO_RS02380 or IGO_RS16385)

11. Phosphoglycolate Phosphatase, EC 3.1.3.18
   2-phosphonatoglycolate(3-) + Water → glycolate + hydrogenphosphate  (cytosol)
   Genes: WP_000288768.1 or IGO_RS10125 or WP_001024225.1

12. tartronate semialdehyde reductase irreversible
   2-Hydroxy-3-oxopropanoate + proton + Nicotinamide adenine dinucleotide - reduced → D-glycerate + Nicotinamide adenine dinucleotide  (cytosol)
   Genes: IGO_RS18980 or IGO_RS18980

13. tartronate semialdehyde reductase, NADP, EC 1.1.1.60
   2-Hydroxy-3-oxopropanoate + proton + Nicotinamide adenine dinucleotide phosphate - reduced ⇌ D-glycerate + Nicotinamide adenine dinucleotide phosphate  (cytosol)
   Genes: IGO_RS18980 or IGO_RS18980

Genes: IGO_RS22985, WP_001059233.1, WP_000250411.1, IGO_RS05835, IGO_RS16400, IGO_RS02385, IGO_RS02380, IGO_RS16385, 1053212.3.3404_5.peg, IGO_RS05680, WP_000227310.1, IGO_RS16305, WP_000716472.1, WP_000028364.1, IGO_RS04095, WP_001081128.1, WP_000840632.1, 1053212.3.941_44.peg, IGO_RS23220, IGO_RS06365, WP_000209622.1, IGO_RS05735, WP_000288768.1, IGO_RS10125, WP_001024225.1, IGO_RS18980